One subsystem of AGORA2 Escherichia coli 2872000, a genome-scale metabolic model of Escherichia coli 2872000, version 2.01: 3 reactions and 2 genes.

1. 3-oxoadipyl-CoA thiolase, EC 2.3.1.174
   CoA + 3-Oxoadipyl-CoA => Acetyl-CoA + Succinyl-CoA  (cytosol)

2. 1,2-dihydrodihydroxybenzoate dehydrogenase, EC 1.3.1.25
   cis-1,2-dihydroxycyclohexa-3,5-diene-1-carboxylate + NAD+ => Catechol + CO2 + H+ + NADH  (cytosol)
   Genes: WP_000347642.1
   MetaNetX MNXR989

3. benzoylformate carboxy-lyase
   Benzoylformate + H+ <=> Benzaldehyde + CO2  (cytosol)
   Genes: EC2872000_RS10600

Genes: WP_000347642.1, EC2872000_RS10600

Subsystem: Benzoate degradation